Cardiolipin Biosynthesis CL(14:1(9Z)/15:0/15:1(11Z)/28:1(11Z)) (SMP0009887, PW010745)

Organism: Saccharomyces cerevisiae
Category: Metabolite Pathway / Metabolic

Reactions and transport:
1. Hydrogen Ion + Glycerone phosphate + NADPH => NADP + Glycerol 3-phosphate
2. (2E)-Hexadecenoyl-CoA + Glycerol 3-phosphate => Coenzyme A + 1-palmitoylglycerol 3-phosphate; catalyst: Glycerol-3-phosphate O-acyltransferase (GPT2, SCT1)
3. Palmityl-CoA + 1-palmitoylglycerol 3-phosphate => Coenzyme A + PA(14:1(9Z)/15:0); catalyst: oleoyl-CoA: lysophosphatidate acyltransferase (LOA1, ALE1, TGL4, SLC1, TGL5)
4. Transport: PA(14:1(9Z)/15:0) [Endoplasmic Reticulum] => PA(14:1(9Z)/15:0) [Mitochondrial Outer Membrane]; transporter: ERMES COMPLEX (MMM1, MDM12, MDM10, MDM34)
5. Transport: PA(14:1(9Z)/15:0) [Mitochondrial Outer Membrane] => PA(14:1(9Z)/15:0) [Inner Membrane]; transporter: Ups1/Mdm35p heterodimer (UPS1, MDM35)
6. Cytidine triphosphate + Hydrogen Ion + PA(14:1(9Z)/15:0) => CDP-DG(14:1(9Z)/15:0) + Pyrophosphate; catalyst: Phosphatidate cytidylyltransferase (CDS1, TAM41); EC 2.7.7.41
7. CDP-DG(14:1(9Z)/15:0) + Glycerol 3-phosphate => Cytidine monophosphate + PGP(16:0/16:0) + Hydrogen Ion; catalyst: CDP-diacylglycerol--glycerol-3-phosphate 3-phosphatidyltransferase (PGS1); EC 2.7.8.5
8. Water + PGP(16:0/16:0) => PG(16:0/16:0) + Phosphate; catalyst: Phosphatidylglycerophosphatase GEP4, mitochondrial (GEP4); EC 3.1.3.27
9. PG(16:0/16:0) + CDP-DG(15:1(11Z)/28:1(11Z)) => Cytidine monophosphate + Hydrogen Ion + CL(14:1(9Z)/15:0/15:1(11Z)/28:1(11Z)); catalyst: Cardiolipin synthase (CMP-forming) (CRD1); EC 2.7.8.41
10. CL(14:1(9Z)/15:0/15:1(11Z)/28:1(11Z)) => CL(14:1(9Z)/15:0/15:1(11Z)/28:1(11Z)) (the change is not specified)
11. CL(14:1(9Z)/15:0/15:1(11Z)/28:1(11Z)) => 1-MLCL(0:0/16:0/16:0/16:0); catalyst: lipase Cldp1 (CENPK1137D_3078)
12. 1-MLCL(0:0/16:0/16:0/16:0) => 2-MLCL(16:0/16:0/16:0/0:0)
13. 2-MLCL(16:0/16:0/16:0/0:0) => 2-MLCL(16:0/16:0/16:0/0:0) (the change is not specified)
14. 2-MLCL(16:0/16:0/16:0/0:0) => CL(14:1(9Z)/15:0/15:1(11Z)/28:1(11Z)); catalyst: transacylase Taz1p (CENPK1137D_1833)

Proteins:
Glycerol-3-phosphate O-acyltransferase 2 (GPT2, P36148); Glycerol-3-phosphate O-acyltransferase 1 (SCT1, P32784); acyl-CoA:lyso-phospholipid acyltransferase (ALE1, Q08548); Probable 1-acyl-sn-glycerol-3-phosphate acyltransferase (SLC1, P33333); Lipase 4 (TGL4, P36165); Lysophosphatidic acid:oleoyl-CoA acyltransferase 1 (LOA1, Q06508); Lipase 5 (TGL5, Q12043); CDP-diacylglycerol--glycerol-3-phosphate 3-phosphatidyltransferase (PGS1, P25578); Phosphatidate cytidylyltransferase, mitochondrial (TAM41, P53230); Phosphatidylglycerophosphatase GEP4, mitochondrial (GEP4, P38812); Protein UPS1, mitochondrial (UPS1, Q05776); Mitochondrial distribution and morphology protein 34 (MDM34, P53083); Phosphatidate cytidylyltransferase (CDS1, P38221); Mitochondrial distribution and morphology protein 35 (MDM35, O60200); Maintenance of mitochondrial morphology protein 1 (MMM1, P41800); Mitochondrial distribution and morphology protein 10 (MDM10, P18409); Mitochondrial distribution and morphology protein 12 (MDM12, Q92328); Cardiolipin synthase (CMP-forming) (CRD1, Q07560); lipase Cldp1 (CENPK1137D_3078, N1P9W4); transacylase Taz1p (CENPK1137D_1833, N1NWI7)

Metabolites:
(2E)-Hexadecenoyl-CoA; 1-MLCL(0:0/16:0/16:0/16:0); 1-palmitoylglycerol 3-phosphate; 2-MLCL(16:0/16:0/16:0/0:0); CDP-DG(14:1(9Z)/15:0); CDP-DG(15:1(11Z)/28:1(11Z)); CL(14:1(9Z)/15:0/15:1(11Z)/28:1(11Z)); Coenzyme A; Cytidine monophosphate; Cytidine triphosphate; Glycerol 3-phosphate; Glycerone phosphate; Hydrogen Ion; NADP; NADPH; PA(14:1(9Z)/15:0); PG(16:0/16:0); PGP(16:0/16:0); Palmityl-CoA; Phosphate; Pyrophosphate; Water

Summary:
The biosynthesis of cardiolipin (CL) begins in the endoplasmic reticulum. Glycerone phosphate interacts with an NADPH resulting in the release of NADP and glycerol 3-phosphate. Glycerol 3-phosphate reacts with glycerol-3-phosphate O-acyltransferase resulting in the release of 1-acyl-sn-glycerol 3-phosphate (lysophosphatidic acid or LysoPA). The resulting compound reacts with an acyl-CoA via lysophosphatidate acyltransferase, resulting in the release of a phosphatidic acid (PA or 1,2-diacyl-sn-glycerol 3-phosphate). Phosphatidic acid is transported to the mitochondrial outer membrane. Once in, it gets transported into the mitochondrial inner membrane. The phosphatidic acid reacts with cytidine triphosphate through a phosphatidate cytidyltransferase resulting in the release of a CDP-diacylglycerol (CDP-DG). The resulting compound reacts with a glycerol 3-phosphate through a CDP-diacylglycerol-glycerol-3-phosphate 3-phosphatidyltransferase resulting in the release of cytidine monophosphate and phosphatidylglycerophosphate (PGP). PGP reacts with phosphatidylglycerophosphatase GEP4 resulting in the release of phosphatidylglycerol (PG). PG reacts with a CDP-DG through a cardiolipin synthase resulting in the release of CL and cytidine monophosphate. Cardiolipin remodelling begins with the removal of an acyl chain to form 1-monolysocardiolipin (1-MLCL) via the lipase Cld1p. This is followed by the enzyme Taz1p transferring an acyl chain from a phospholipid (e.g. phosphatidylcholine) to reform cardiolipin.

References:
PMID 8196651, PMID 7961476, PMID 15210723, PMID 7476212, PMID 8789261, PMID 9169874, PMID 11544256, PMID 8196765, PMID 24374639, PMID 7608137, PMID 1332308, PMID 8972579, PMID 8203164